Path2Models BMID000000141550: Phenylalanine, tyrosine and tryptophan biosynthesis
Organism: Carboxydothermus hydrogenoformans (strain Z-2901 / DSM 6008)
27 reactions and 45 genes.
The model assigns no subsystems; reactions are grouped by the KEGG pathway of their KEGG reaction, so a group may be only a fragment of its pathway. Arrows are two-way because the pipeline did not curate directions.

- H2O + D-glyceraldehyde 3-phosphate + L-tryptophan zwitterion <-> L-serine + (1S,2R)-1-C-(indol-3-yl)glycerol 3-phosphate(2-) in the intracellular. L-serine hydro-lyase [adding 1-C-(indol-3-yl)glycerol 3-phosphate; L-tryptophan and glyceraldehyde-3-phosphate-forming] (EC 4.2.1.20), encoded by CHY_0751 or CHY_1581 or CHY_1582 or MetaCyc_GJCN_751_MONOMER or MetaCyc_GJCN_1580_MONOMER or MetaCyc_GJCN_1581_MONOMER.
- indole + D-glyceraldehyde 3-phosphate <-> (1S,2R)-1-C-(indol-3-yl)glycerol 3-phosphate(2-) in the intracellular. (1S,2R)-1-C-(indol-3-yl)glycerol 3-phosphate D-glyceraldehyde-3-phosphate-lyase (EC 4.1.2.8, 4.2.1.20), encoded by CHY_1581 or MetaCyc_GJCN_751_MONOMER or MetaCyc_GJCN_1580_MONOMER or MetaCyc_GJCN_1581_MONOMER.
- H(+) + 1-(2-carboxylatophenylamino)-1-deoxy-D-ribulose 5-phosphate(3-) <-> CO(2) + H2O + (1S,2R)-1-C-(indol-3-yl)glycerol 3-phosphate(2-) in the intracellular. 1-(2-Carboxyphenylamino)-1-deoxy-D-ribulose-5-phosphate carboxy-lyase(cyclizing) (EC 4.1.1.48), encoded by CHY_1584 or MetaCyc_GJCN_1583_MONOMER.
- prephenate + NAD(+) <-> NADH(2-) + CO(2) + 3-(4-hydroxyphenyl)pyruvate in the intracellular. Prephenate:NAD+ oxidoreductase(decarboxylating) (EC 1.3.1.12, 1.3.1.43, 1.3.1.52), encoded by CHY_0474 or MetaCyc_GJCN_475_MONOMER.
- 2-oxoglutarate + L-tyrosine zwitterion <-> 3-(4-hydroxyphenyl)pyruvate + L-glutamate in the intracellular. L-tyrosine:2-oxoglutarate aminotransferase (EC 2.6.1.1, 2.6.1.5, 2.6.1.57, 2.6.1.9), encoded by CHY_1086 or CHY_1929.
- CO(2) + 3-(4-hydroxyphenyl)pyruvate + NADPH <-> NADP(+) + prephenate in the intracellular. Prephenate:NADP+ oxidoreductase(decarboxylating) (EC 1.3.1.13, 1.3.1.43), encoded by CHY_0474.
- H(+) + NADPH + 3-Dehydroshikimate <-> NADP(+) + shikimate in the intracellular. Shikimate:NADP+ 3-oxidoreductase (EC 1.1.1.25, 1.1.1.282), encoded by CHY_0623 or MetaCyc_GJCN_623_MONOMER.
- H(+) + 3-phosphoshikimate + ADP <-> ATP + shikimate in the intracellular. ATP:shikimate 3-phosphotransferase (EC 2.7.1.71), encoded by CHY_0629 or MetaCyc_GJCN_629_MONOMER.
- 3-Dehydroshikimate + pyrroloquinoline quinol(3-) <-> pyrroloquinoline quinone + shikimate in the intracellular. Shikimate:pyrroloquinoline-quinone 3-oxidoreductase (EC 1.1.5.8, 1.1.99.25), encoded by CHY_0623.
- H(+) + NADH(2-) + 3-Dehydroshikimate <-> shikimate + NAD(+) in the intracellular. shikimate:NAD+ 3-oxidoreductase (EC 1.1.1.-, 1.1.1.25, 1.1.1.282), encoded by CHY_0623.
- H2O + NAD(+) + L-phenylalanine <-> H(+) + NADH(2-) + NH4(+) + keto-phenylpyruvate in the intracellular. L-phenylalanine:NAD+ oxidoreductase (deaminating) (EC 1.4.1.20, 1.4.1.9), encoded by CHY_1086 or CHY_1929.
- H(+) + anthranilate + H2O + pyruvate <-> NH4(+) + chorismate(2-) in the intracellular. chorismate pyruvate-lyase (amino-accepting; anthranilate-forming) (EC 4.1.3.27), encoded by CHY_1586 or CHY_1587.
- chorismate(2-) + phosphate <-> 5-O-(1-carboxylatovinyl)-3-phosphonatoshikimate in the intracellular. 5-O-(1-Carboxyvinyl)-3-phosphoshikimate phosphate-lyase (chorismate-forming) (EC 4.2.3.5), encoded by CHY_0624 or MetaCyc_GJCN_624_MONOMER.
- 3-phosphoshikimate + phosphoenolpyruvate <-> 5-O-(1-carboxylatovinyl)-3-phosphonatoshikimate + phosphate in the intracellular. Phosphoenolpyruvate:3-phosphoshikimate 5-O-(1-carboxyvinyl)-transferase (EC 2.5.1.19), encoded by CHY_1928 or MetaCyc_GJCN_1927_MONOMER.
- H(+) + anthranilate + pyruvate + L-glutamate <-> chorismate(2-) + L-glutamine zwitterion in the intracellular. Chorismate pyruvate-lyase (amino-accepting) (EC 4.1.3.27), encoded by CHY_1586 or CHY_1587 or MetaCyc_GJCN_1586_MONOMER.
- chorismate(2-) <-> prephenate in the intracellular. Chorismate pyruvatemutase (EC 5.4.99.5), encoded by CHY_0473 or CHY_1913 or CHY_1932 or MetaCyc_GJCN_474_MONOMER or MetaCyc_GJCN_1931_MONOMER.
- H2O + dioxygen + L-phenylalanine <-> NH4(+) + keto-phenylpyruvate + hydrogen peroxide in the intracellular. L-Phenylalanine:oxygen oxidoreductase (deaminating) (EC 1.4.3.2), encoded by CHY_1086 or CHY_1929.
- H(+) + H2O + dioxygen + L-tyrosine zwitterion <-> H(+) + NH4(+) + 3-(4-hydroxyphenyl)pyruvate + hydrogen peroxide in the intracellular. L-Tyrosine:oxygen oxidoreductase (deaminating) (EC 1.4.3.2), encoded by CHY_1086 or CHY_1929.
- pyruvate + L-tyrosine zwitterion <-> 3-(4-hydroxyphenyl)pyruvate + L-alanine zwitterion in the intracellular. L-tyrosine:pyruvate aminotransferase (EC 2.6.1.58), encoded by CHY_1086 or CHY_1929.
- pyruvate + L-phenylalanine <-> keto-phenylpyruvate + L-alanine zwitterion in the intracellular. L-phenylalanine:pyruvate aminotransferase (EC 2.6.1.58), encoded by CHY_1086 or CHY_1929.
- 2-oxoglutarate + L-phenylalanine <-> keto-phenylpyruvate + L-glutamate in the intracellular. L-Phenylalanine:2-oxoglutarate aminotransferase (EC 2.6.1.1, 2.6.1.24, 2.6.1.42, 2.6.1.5, 2.6.1.57, 2.6.1.58, 2.6.1.60, 2.6.1.7, 2.6.1.9), encoded by CHY_1086 or CHY_1929 or MetaCyc_GJCN_115_MONOMER or MetaCyc_GJCN_1490_MONOMER or MetaCyc_GJCN_1491_MONOMER.
- H2O + L-tryptophan zwitterion <-> indole + L-serine in the intracellular. L-serine hydro-lyase (adding indole; L-tryptophan-forming) (EC 4.2.1.122, 4.2.1.20), encoded by CHY_0751 or CHY_1582 or CHY_1581 or MetaCyc_GJCN_751_MONOMER or MetaCyc_GJCN_1580_MONOMER or MetaCyc_GJCN_1581_MONOMER.
- H2O + D-erythrose 4-phosphate(2-) + phosphoenolpyruvate <-> 7-phospho-2-dehydro-3-deoxy-D-arabino-heptonate + phosphate in the intracellular. Phosphoenolpyruvate:D-erythrose-4-phosphate C-(1-carboxyvinyl)transferase (phosphate hydrolysing, 2-carboxy-2-oxoethyl-forming) (EC 2.5.1.54, 4.1.2.15), encoded by CHY_0475 or CHY_1037 or CHY_1588 or CHY_1930 or MetaCyc_GJCN_476_MONOMER or MetaCyc_GJCN_1036_MONOMER or MetaCyc_GJCN_1587_MONOMER or MetaCyc_GJCN_1929_MONOMER.
- (-)-3-dehydroquinate + phosphate <-> 7-phospho-2-dehydro-3-deoxy-D-arabino-heptonate in the intracellular. 2-Dehydro-3-deoxy-D-arabino-heptonate 7-phosphate phosphate-lyase (cyclyzing) (EC 4.2.3.4, 4.6.1.3), encoded by CHY_0629 or MetaCyc_GJCN_629_MONOMER.
- anthranilate + 5-phosphoribosyl diphosphate <-> diphosphate(3-) + N-(5-phosphonato-beta-D-ribosyl)anthranilate in the intracellular. N-(5-Phospho-D-ribosyl)anthranilate:pyrophosphate phosphoribosyl-transferase (EC 2.4.2.18), encoded by CHY_1585 or MetaCyc_GJCN_1584_MONOMER.
- N-(5-phosphonato-beta-D-ribosyl)anthranilate <-> 1-(2-carboxylatophenylamino)-1-deoxy-D-ribulose 5-phosphate(3-) in the intracellular. N-(5-Phospho-beta-D-ribosyl)anthranilate ketol-isomerase (EC 5.3.1.24), encoded by CHY_1583 or MetaCyc_GJCN_1582_MONOMER.
- H2O + 3-Dehydroshikimate <-> (-)-3-dehydroquinate in the intracellular. 3-Dehydroquinate hydro-lyase (EC 4.2.1.10), encoded by CHY_1874 or MetaCyc_GJCN_1873_MONOMER.